model_acidophilus_test (BioSystemsUM/biomeneco): Valine, leucine and isoleucine biosynthesis
Organism: an organism or community that the file does not name
25 reactions.

reaction | equation | compartment | EC | gene rule | PMID
L-Leucine + H2O + NAD+ <=> 4-Methyl-2-oxopentanoate + Ammonia + NADH + H+ | H2O + NAD+ + L-Leucine ⇌ H+ + Ammonia + NADH + 4-Methyl-2-oxopentanoate | inside | 1.4.1.9 | - | -
L-Leucine + 2-Oxoglutarate <=> 4-Methyl-2-oxopentanoate + L-Glutamate | L-Leucine + 2-Oxoglutarate ⇌ L-Glutamate + 4-Methyl-2-oxopentanoate | inside | 2.6.1.42, 2.6.1.67, 2.6.1.6 | - | -
L-Isoleucine + 2-Oxoglutarate <=> (S)-3-Methyl-2-oxopentanoic acid + L-Glutamate | L-Isoleucine + 2-Oxoglutarate ⇌ L-Glutamate + (S)-3-Methyl-2-oxopentanoic acid | inside | 2.6.1.42 | - | -
L-Valine + 2-Oxoglutarate <=> 3-Methyl-2-oxobutanoic acid + L-Glutamate | 2-Oxoglutarate + L-Valine ⇌ L-Glutamate + 3-Methyl-2-oxobutanoic acid | inside | 2.6.1.42, 2.6.1.6 | - | -
alpha-Isopropylmalate + CoA <=> Acetyl-CoA + 3-Methyl-2-oxobutanoic acid + H2O | alpha-Isopropylmalate + CoA ⇌ H2O + 3-Methyl-2-oxobutanoic acid + Acetyl-CoA | inside | 2.3.3.13 | - | -
Acetyl-CoA + Pyruvate + H2O <=> (R)-2-Methylmalate + CoA | H2O + Pyruvate + Acetyl-CoA ⇌ (R)-2-Methylmalate + CoA | inside | 2.3.3.21 | - | -
(R)-2-Methylmalate <=> 2-Methylmaleate + H2O | (R)-2-Methylmalate ⇌ H2O + 2-Methylmaleate | inside | 4.2.1.35 | - | -
2-Methylmaleate + H2O <=> D-erythro-3-Methylmalate | H2O + 2-Methylmaleate ⇌ D-erythro-3-Methylmalate | inside | 4.2.1.35 | - | -
2-Oxobutanoate + CO2 + NADH + H+ <=> D-erythro-3-Methylmalate + NAD+ | 2-Oxobutanoate + H+ + NADH + CO2 ⇌ D-erythro-3-Methylmalate + NAD+ | inside | 1.1.1.85 | - | -
(R)-2,3-Dihydroxy-3-methylbutanoate <=> 3-Methyl-2-oxobutanoic acid + H2O | (R)-2,3-Dihydroxy-3-methylbutanoate ⇌ H2O + 3-Methyl-2-oxobutanoic acid | inside | 4.2.1.9 | - | -
L-Valine + Pyruvate <=> 3-Methyl-2-oxobutanoic acid + L-Alanine | Pyruvate + L-Valine ⇌ L-Alanine + 3-Methyl-2-oxobutanoic acid | inside | 2.6.1.66 | - | -
L-Valine + H2O + NAD+ <=> 3-Methyl-2-oxobutanoic acid + Ammonia + NADH + H+ | H2O + NAD+ + L-Valine ⇌ H+ + Ammonia + NADH + 3-Methyl-2-oxobutanoic acid | inside | 1.4.1.9, 1.4.1.23 | - | -
(R)-2,3-Dihydroxy-3-methylpentanoate <=> (S)-3-Methyl-2-oxopentanoic acid + H2O | (R)-2,3-Dihydroxy-3-methylpentanoate ⇌ H2O + (S)-3-Methyl-2-oxopentanoic acid | inside | 4.2.1.9 | - | -
L-Isoleucine + NAD+ + H2O <=> (S)-3-Methyl-2-oxopentanoic acid + Ammonia + NADH + H+ | H2O + NAD+ + L-Isoleucine ⇌ H+ + Ammonia + NADH + (S)-3-Methyl-2-oxopentanoic acid | inside | 1.4.1.9 | - | -
4-Methyl-2-oxopentanoate + CO2 <=> (2S)-2-Isopropyl-3-oxosuccinate | 4-Methyl-2-oxopentanoate + CO2 ⇌ (2S)-2-Isopropyl-3-oxosuccinate | inside | 1.1.1.85 | - | -
(2R,3S)-3-Isopropylmalate + NAD+ <=> (2S)-2-Isopropyl-3-oxosuccinate + NADH + H+ | NAD+ + (2R,3S)-3-Isopropylmalate ⇌ H+ + NADH + (2S)-2-Isopropyl-3-oxosuccinate | inside | 1.1.1.85 | - | -
(2R,3S)-3-Isopropylmalate <=> 2-Isopropylmaleate + H2O | (2R,3S)-3-Isopropylmalate ⇌ H2O + 2-Isopropylmaleate | inside | 4.2.1.33 | - | -
alpha-Isopropylmalate <=> 2-Isopropylmaleate + H2O | alpha-Isopropylmalate ⇌ H2O + 2-Isopropylmaleate | inside | 4.2.1.33 | - | -
(S)-2-Acetolactate + CO2 <=> 2 Pyruvate | (S)-2-Acetolactate + CO2 ⇌ 2 Pyruvate | inside | 2.2.1.6 | - | -
Pyruvate + 2-Oxobutanoate <=> (S)-2-Aceto-2-hydroxybutanoate + CO2 | 2-Oxobutanoate + Pyruvate ⇌ (S)-2-Aceto-2-hydroxybutanoate + CO2 | inside | 2.2.1.6 | - | -
(S)-2-Aceto-2-hydroxybutanoate <=> (R)-3-Hydroxy-3-methyl-2-oxopentanoate | (S)-2-Aceto-2-hydroxybutanoate ⇌ (R)-3-Hydroxy-3-methyl-2-oxopentanoate | inside | 1.1.1.86, 5.4.99.3 | - | -
(R)-2,3-Dihydroxy-3-methylpentanoate + NADP+ <=> (R)-3-Hydroxy-3-methyl-2-oxopentanoate + NADPH + H+ | (R)-2,3-Dihydroxy-3-methylpentanoate + NADP+ ⇌ H+ + (R)-3-Hydroxy-3-methyl-2-oxopentanoate + NADPH | inside | 1.1.1.86 | - | -
L-Threonine <=> 2-Oxobutanoate + Ammonia | L-Threonine ⇌ 2-Oxobutanoate + Ammonia | inside | 4.3.1.19 | - | -
(R)-2,3-Dihydroxy-3-methylbutanoate + NADP+ <=> 3-Hydroxy-3-methyl-2-oxobutanoic acid + NADPH + H+ | NADP+ + (R)-2,3-Dihydroxy-3-methylbutanoate ⇌ H+ + NADPH + 3-Hydroxy-3-methyl-2-oxobutanoic acid | inside | 1.1.1.86 | - | -
(S)-2-Acetolactate <=> 3-Hydroxy-3-methyl-2-oxobutanoic acid | (S)-2-Acetolactate ⇌ 3-Hydroxy-3-methyl-2-oxobutanoic acid | inside | 1.1.1.86, 5.4.99.3 | - | -